Fructose and mannose metabolism in Salmonella enterica subsp enterica serovar Typhi str CT18
Subsystem of EMBL GEMs Salmonella enterica subsp enterica serovar Typhi str CT18, a genome-scale metabolic model of Salmonella enterica subsp enterica serovar Typhi str CT18. It holds 3 reactions and 2 genes.
The model file names no subsystems; reactions are grouped by the subsystem or pathway that their identifiers have in BiGG, VMH, KEGG or MetaCyc, so a group may be only a fragment of its pathway.

reaction | equation | compartment | EC | gene rule | PMID
D Fructose 1 phosphate D glyceraldehyde 3 phosphate lyase | D-Fructose 1-phosphate <=> Dihydroxyacetone phosphate + D-Glyceraldehyde | cytosol | 4.1.2.13 | NP_457974.1 | -
L-rhamnose transport via proton symport | H+ [extracellular space] + L-Rhamnose [extracellular space] => H+ [cytosol] + L-Rhamnose [cytosol] | several | - | NP_458000.1 | -
D sorbitol dehydrogenase  D fructose producing | NAD+ + D-Sorbitol => D-Fructose + H+ + NADH | cytosol | 1.1.1.15 | - | -